Transport, periplasmatic in Enterobacter nov ERR2221350 (part 1 of 2)
Subsystem of AGORA2 Enterobacter nov ERR2221350, a genome-scale metabolic model of Enterobacter nov ERR2221350, version 2.01. It holds 392 reactions.

reaction | equation | compartment | EC | gene rule | PMID
(S)-propane-1,2-diol diffusion extracellular to periplasm | (S)-propane-1,2-diol [extracellular space] <-> (S)-propane-1,2-diol [periplasm] | several | - | - | -
S-Propane-1,2-diol facilitated transport, periplasmatic | (S)-propane-1,2-diol [periplasm] <-> (S)-propane-1,2-diol [cytosol] | several | - | - | -
1,5-Diaminopentane diffusion extracellular to periplasm | 1,5-Diaminopentane [extracellular space] <-> 1,5-Diaminopentane [periplasm] | several | - | - | -
Lysine/Cadaverine antiporter, periplasmatic | 1,5-Diaminopentane [cytosol] + H+ [periplasm] + L-lysine [periplasm] <-> 1,5-Diaminopentane [periplasm] + H+ [cytosol] + L-lysine [cytosol] | several | - | - | -
L-lysine reversible transport via proton symport, periplasmatic | H+ [periplasm] + L-lysine [periplasm] <-> H+ [cytosol] + L-lysine [cytosol] | several | - | - | -
1,5-Diaminopentane (cadaverine) export, periplasmatic | 1,5-Diaminopentane [cytosol] -> 1,5-Diaminopentane [periplasm] | several | - | - | -
meso-2,6-Diaminoheptanedioate diffusion extracellular to periplasm | meso-2,6-Diaminoheptanedioate [extracellular space] <-> meso-2,6-Diaminoheptanedioate [periplasm] | several | - | - | -
meso-2,6-Diaminoheptanedioate transport via proton symport, reversible, periplasmatic | meso-2,6-Diaminoheptanedioate [periplasm] + H+ [periplasm] <-> meso-2,6-Diaminoheptanedioate [cytosol] + H+ [cytosol] | several | - | - | -
2-Dehydro-3-deoxy-D-gluconate diffusion extracellular to periplasm | 2-Dehydro-3-deoxy-D-gluconate [extracellular space] <-> 2-Dehydro-3-deoxy-D-gluconate [periplasm] | several | - | - | -
2-dehydro-3-deoxy-D-gluconate transport via proton symport, reversible, periplasmatic | 2-Dehydro-3-deoxy-D-gluconate [periplasm] + H+ [periplasm] <-> 2-Dehydro-3-deoxy-D-gluconate [cytosol] + H+ [cytosol] | several | - | - | -
2-Hydroxyphenylacetate diffusion extracellular to periplasm | 2-Hydroxyphenylacetate [extracellular space] <-> 2-Hydroxyphenylacetate [periplasm] | several | - | - | -
2-Hydroxyphenylacetate transport in via proton symport reversible, periplasmatic | 2-Hydroxyphenylacetate [periplasm] + H+ [periplasm] <-> 2-Hydroxyphenylacetate [cytosol] + H+ [cytosol] | several | - | - | -
(3,4-dihydroxyphenyl)acetate diffusion extracellular to periplasm | (3,4-dihydroxyphenyl)acetate [extracellular space] <-> (3,4-dihydroxyphenyl)acetate [periplasm] | several | - | - | -
(3,4-dihydroxyphenyl)acetate transport in via proton symport reversible, periplasmatic | (3,4-dihydroxyphenyl)acetate [periplasm] + H+ [periplasm] <-> (3,4-dihydroxyphenyl)acetate [cytosol] + H+ [cytosol] | several | - | - | -
3-Hydroxyphenylacetate diffusion extracellular to periplasm | 3-Hydroxyphenylacetate [extracellular space] <-> 3-Hydroxyphenylacetate [periplasm] | several | - | - | -
3-Hydroxyphenylacetate transport in via proton symport reversible, periplasmatic | 3-Hydroxyphenylacetate [periplasm] + H+ [periplasm] <-> 3-Hydroxyphenylacetate [cytosol] + H+ [cytosol] | several | - | - | -
acetaldehyde diffusion extracellular to periplasm | Acetaldehyde [extracellular space] <-> Acetaldehyde [periplasm] | several | - | - | -
Acetaldehyde Reversible Transport, periplasmatic | Acetaldehyde [periplasm] <-> Acetaldehyde [cytosol] | several | - | - | -
N-acetyl-D-glucosamine diffusion extracellular to periplasm | N-acetyl-D-glucosamine [extracellular space] <-> N-acetyl-D-glucosamine [periplasm] | several | - | - | -
N-Acetyl-D-glucosamine transport via PEP:Pyr PTS, periplasmatic | N-acetyl-D-glucosamine [periplasm] + Phosphoenolpyruvate [cytosol] -> N-acetyl-D-glucosamine 6-phosphate(2-) [cytosol] + Pyruvate [cytosol] | several | - | - | -
(R)-Acetoin diffusion extracellular to periplasm | (R)-Acetoin [extracellular space] <-> (R)-Acetoin [periplasm] | several | - | - | -
R acetoin diffusion, periplasmatic | (R)-Acetoin [periplasm] <-> (R)-Acetoin [cytosol] | several | - | - | -
acetate diffusion extracellular to periplasm | Acetate [extracellular space] <-> Acetate [periplasm] | several | - | - | -
acetate transporter, periplasmatic | Acetate [periplasm] <-> Acetate [cytosol] | several | - | - | -
Adenosine diffusion extracellular to periplasm | Adenosine [extracellular space] <-> Adenosine [periplasm] | several | - | - | -
Adenosine Transport Cnt3, periplasmatic | Adenosine [periplasm] + H+ [periplasm] <-> Adenosine [cytosol] + H+ [cytosol] | several | - | - | -
Adenosylcobalamin diffusion extracellular to periplasm | Adenosylcobalamin [extracellular space] <-> Adenosylcobalamin [periplasm] | several | - | - | -
Adenosylcobalamin transport via ABC system, periplasmatic | Adenosylcobalamin [periplasm] + ATP [cytosol] + H2O [cytosol] -> Adenosylcobalamin [cytosol] + ADP [cytosol] + H+ [cytosol] + phosphate [cytosol] | several | - | - | -
2-Oxoglutarate diffusion extracellular to periplasm | 2-Oxoglutarate [extracellular space] <-> 2-Oxoglutarate [periplasm] | several | - | - | -
2-oxoglutarate reversible transport via symport, periplasmatic | 2-Oxoglutarate [periplasm] + H+ [periplasm] <-> 2-Oxoglutarate [cytosol] + H+ [cytosol] | several | - | - | -
L-alanyl-L-aspartate diffusion extracellular to periplasm | L-alanyl-L-aspartate [extracellular space] <-> L-alanyl-L-aspartate [periplasm] | several | - | - | -
L-alanyl-L-aspartate transport via ABC system, periplasmatic | L-alanyl-L-aspartate [periplasm] + ATP [cytosol] + H2O [cytosol] -> ADP [cytosol] + L-alanyl-L-aspartate [cytosol] + H+ [cytosol] + phosphate [cytosol] | several | - | - | -
L-alanyl-L-glutamine diffusion extracellular to periplasm | L-alanyl-L-glutamine [extracellular space] <-> L-alanyl-L-glutamine [periplasm] | several | - | - | -
L-alanyl-L-glutamine transport via ABC system, periplasmatic | L-alanyl-L-glutamine [periplasm] + ATP [cytosol] + H2O [cytosol] -> ADP [cytosol] + L-alanyl-L-glutamine [cytosol] + H+ [cytosol] + phosphate [cytosol] | several | - | - | -
L-alanyl-L-glutamate diffusion extracellular to periplasm | L-alanyl-L-glutamate [extracellular space] <-> L-alanyl-L-glutamate [periplasm] | several | - | - | -
L-alanyl-L-glutamate transport via ABC system, periplasmatic | L-alanyl-L-glutamate [periplasm] + ATP [cytosol] + H2O [cytosol] -> ADP [cytosol] + L-alanyl-L-glutamate [cytosol] + H+ [cytosol] + phosphate [cytosol] | several | - | - | -
L-alanylglycine diffusion extracellular to periplasm | L-alanylglycine [extracellular space] <-> L-alanylglycine [periplasm] | several | - | - | -
L-alanylglycine transport via ABC system, periplasmatic | L-alanylglycine [periplasm] + ATP [cytosol] + H2O [cytosol] -> ADP [cytosol] + L-alanylglycine [cytosol] + H+ [cytosol] + phosphate [cytosol] | several | - | - | -
L-alanyl-L-histidine diffusion extracellular to periplasm | L-alanyl-L-histidine [extracellular space] <-> L-alanyl-L-histidine [periplasm] | several | - | - | -
L-alanyl-L-histidine transport via ABC system, periplasmatic | L-alanyl-L-histidine [periplasm] + ATP [cytosol] + H2O [cytosol] -> ADP [cytosol] + L-alanyl-L-histidine [cytosol] + H+ [cytosol] + phosphate [cytosol] | several | - | - | -
L-alanyl-L-leucine diffusion extracellular to periplasm | L-alanyl-L-leucine [extracellular space] <-> L-alanyl-L-leucine [periplasm] | several | - | - | -
L-alanyl-L-leucine transport via ABC system, periplasmatic | L-alanyl-L-leucine [periplasm] + ATP [cytosol] + H2O [cytosol] -> ADP [cytosol] + L-alanyl-L-leucine [cytosol] + H+ [cytosol] + phosphate [cytosol] | several | - | - | -
L-alanyl-L-threonine diffusion extracellular to periplasm | L-alanyl-L-threonine [extracellular space] <-> L-alanyl-L-threonine [periplasm] | several | - | - | -
L-alanyl-L-threonine transport via ABC system, periplasmatic | L-alanyl-L-threonine [periplasm] + ATP [cytosol] + H2O [cytosol] -> ADP [cytosol] + L-alanyl-L-threonine [cytosol] + H+ [cytosol] + phosphate [cytosol] | several | - | - | -
D-alanine diffusion extracellular to periplasm | D-alanine [extracellular space] <-> D-alanine [periplasm] | several | - | - | -
D-Alanine Transport via Proton Symport, periplasmatic | D-alanine [periplasm] + H+ [periplasm] <-> D-alanine [cytosol] + H+ [cytosol] | several | - | - | -
L-alanine diffusion extracellular to periplasm | L-alanine [extracellular space] <-> L-alanine [periplasm] | several | - | - | -
L-Alanine Reversible Transport via Proton Symport, periplasmatic | L-alanine [periplasm] + H+ [periplasm] <-> L-alanine [cytosol] + H+ [cytosol] | several | - | - | -
Allantoin diffusion extracellular to periplasm | Allantoin [extracellular space] <-> Allantoin [periplasm] | several | - | - | -
Allatoin transport in via proton symport, periplasmatic | Allantoin [periplasm] + H+ [periplasm] <-> Allantoin [cytosol] + H+ [cytosol] | several | - | - | -
L-arabinose diffusion extracellular to periplasm | L-arabinose [extracellular space] <-> L-arabinose [periplasm] | several | - | - | -
L-arabinose transport via ABC system, periplasmatic | L-arabinose [periplasm] + ATP [cytosol] + H2O [cytosol] -> ADP [cytosol] + L-arabinose [cytosol] + H+ [cytosol] + phosphate [cytosol] | several | 3.6.3.17 | - | -
L-arabinose transport via proton symport, periplasmatic | L-arabinose [periplasm] + H+ [periplasm] <-> L-arabinose [cytosol] + H+ [cytosol] | several | - | - | -
Arbutin diffusion extracellular to periplasm | Arbutin [extracellular space] <-> Arbutin [periplasm] | several | - | - | -
arbutin transport via PEP:Pyr PTS, periplasmatic | Arbutin [periplasm] + Phosphoenolpyruvate [cytosol] -> Arbutin 6-phosphate [cytosol] + Pyruvate [cytosol] | several | - | - | -
L-arginine diffusion extracellular to periplasm | L-arginine [extracellular space] <-> L-arginine [periplasm] | several | - | - | -
L-arginine transport via ABC system, periplasmatic | L-arginine [periplasm] + ATP [cytosol] + H2O [cytosol] -> ADP [cytosol] + L-arginine [cytosol] + H+ [cytosol] + phosphate [cytosol] | several | 3.6.3.21 | - | -
Y+Lat2 Utilized Transport, periplasmatic | L-arginine [periplasm] + Ornithine [cytosol] <-> L-arginine [cytosol] + Ornithine [periplasm] | several | - | - | -
ornithine transport via ABC system, periplasmatic | ATP [cytosol] + H2O [cytosol] + Ornithine [periplasm] -> ADP [cytosol] + H+ [cytosol] + Ornithine [cytosol] + phosphate [cytosol] | several | 3.6.3.21 | - | -
Ornithine diffusion extracellular to periplasm | Ornithine [extracellular space] <-> Ornithine [periplasm] | several | - | - | -
arsenite diffusion extracellular to periplasm | arsenite [extracellular space] <-> arsenite [periplasm] | several | - | - | -
arsenite transport via diffusion, periplasmatic | arsenite [periplasm] <-> arsenite [cytosol] | several | - | - | -
arsenate diffusion extracellular to periplasm | arsenate [extracellular space] <-> arsenate [periplasm] | several | - | - | -
Arsenate transport via permease, periplasmatic | arsenate [periplasm] <-> arsenate [cytosol] | several | - | - | -
L-aspartate diffusion extracellular to periplasm | L-aspartate [extracellular space] <-> L-aspartate [periplasm] | several | - | - | -
L-aspartate transport via ABC system, periplasmatic | L-aspartate [periplasm] + ATP [cytosol] + H2O [cytosol] -> ADP [cytosol] + L-aspartate [cytosol] + H+ [cytosol] + phosphate [cytosol] | several | 3.6.3.21 | - | -
Aspartate transport via proton symport (2 H) irreversible, periplasmatic | L-aspartate [periplasm] + 2 H+ [periplasm] -> L-aspartate [cytosol] + 2 H+ [cytosol] | several | - | - | -
L-asparate transport via proton symport (3 H), periplasmatic | L-aspartate [periplasm] + 3 H+ [periplasm] -> L-aspartate [cytosol] + 3 H+ [cytosol] | several | - | - | -
L-aspartate transport in via proton symport, periplasmatic | L-aspartate [periplasm] + H+ [periplasm] -> L-aspartate [cytosol] + H+ [cytosol] | several | - | - | -
R 2 3 Butanediol diffusion extracellular to periplasm | R R 2 3 Butanediol [extracellular space] <-> R R 2 3 Butanediol [periplasm] | several | - | - | -
R R butanediol transport inout via diffusion reversible, periplasmatic | R R 2 3 Butanediol [cytosol] <-> R R 2 3 Butanediol [periplasm] | several | - | - | -
butanesulfonate diffusion extracellular to periplasm | butanesulfonate [extracellular space] <-> butanesulfonate [periplasm] | several | - | - | -
butanesulfonate transport via ABC system, periplasmatic | ATP [cytosol] + butanesulfonate [periplasm] + H2O [cytosol] -> ADP [cytosol] + butanesulfonate [cytosol] + H+ [cytosol] + phosphate [cytosol] | several | - | - | -
calcium(2+) diffusion extracellular to periplasm | calcium(2+) [extracellular space] <-> calcium(2+) [periplasm] | several | 3.6.3.8 | - | -
Calcium transport via proton antiport, irreversible, periplasmatic | calcium(2+) [periplasm] + H+ [cytosol] -> calcium(2+) [cytosol] + H+ [periplasm] | several | - | - | -
Cob(I)alamin diffusion extracellular to periplasm | Cob(I)alamin [extracellular space] <-> Cob(I)alamin [periplasm] | several | - | - | -
Cob(1)alamin transport via ABC system, periplasmatic | ATP [cytosol] + Cob(I)alamin [periplasm] + H2O [cytosol] -> ADP [cytosol] + Cob(I)alamin [cytosol] + H+ [cytosol] + phosphate [cytosol] | several | 3.6.3.33 | - | -
Cob(II)alamin diffusion extracellular to periplasm | Cob(II)alamin [extracellular space] <-> Cob(II)alamin [periplasm] | several | - | - | -
Cob(II)alamin transport via ABC system, periplasmatic | ATP [cytosol] + Cob(II)alamin [periplasm] + H2O [cytosol] -> ADP [cytosol] + Cob(II)alamin [cytosol] + H+ [cytosol] + phosphate [cytosol] | several | - | - | -
cadmium transport out via ABC system, periplasmatic | ATP [cytosol] + Cadmium [cytosol] + H2O [cytosol] -> ADP [cytosol] + Cadmium [periplasm] + H+ [cytosol] + phosphate [cytosol] | several | - | - | -
Cadmium diffusion extracellular to periplasm | Cadmium [extracellular space] <-> Cadmium [periplasm] | several | - | - | -
cellobiose diffusion extracellular to periplasm | cellobiose [extracellular space] <-> cellobiose [periplasm] | several | - | - | -
cellobiose transport via PEPPyr PTS, periplasmatic | cellobiose [periplasm] + Phosphoenolpyruvate [cytosol] -> 6-Phospho-beta-D-glucosyl-(1,4)-D-glucose [cytosol] + Pyruvate [cytosol] | several | - | - | -
L-cysteinylglycine diffusion extracellular to periplasm | L-cysteinylglycine [extracellular space] <-> L-cysteinylglycine [periplasm] | several | - | - | -
L-cysteinylglycine transport via ABC system, periplasmatic | ATP [cytosol] + L-cysteinylglycine [periplasm] + H2O [cytosol] -> ADP [cytosol] + L-cysteinylglycine [cytosol] + H+ [cytosol] + phosphate [cytosol] | several | - | - | -
Choline diffusion extracellular to periplasm | Choline [extracellular space] <-> Choline [periplasm] | several | - | - | -
choline transport via proton symport, reversible, periplasmatic | Choline [periplasm] + H+ [periplasm] <-> Choline [cytosol] + H+ [cytosol] | several | - | - | -
Citrate diffusion extracellular to periplasm | Citrate [extracellular space] <-> Citrate [periplasm] | several | - | - | -
iron (III) dicitrate transport via ABC system, periplasmatic | ATP [cytosol] + 2 Citrate [periplasm] + Fe3+ [periplasm] + H2O [cytosol] -> ADP [cytosol] + 2 Citrate [cytosol] + Fe3+ [cytosol] + H+ [cytosol] + phosphate [cytosol] | several | - | - | -
Chloride diffusion extracellular to periplasm | Chloride [extracellular space] <-> Chloride [periplasm] | several | - | - | -
Major Facilitator(MFS) TCDB:2.A.1.14.6, periplasmatic | Chloride [periplasm] <-> Chloride [cytosol] | several | - | - | -
carbon dioxide diffusion extracellular to periplasm | CO2 [extracellular space] <-> CO2 [periplasm] | several | - | - | -
CO2 Transporter via Diffusion, periplasmatic | CO2 [periplasm] <-> CO2 [cytosol] | several | - | - | -
Co2+ diffusion extracellular to periplasm | Co2+ [extracellular space] <-> Co2+ [periplasm] | several | - | - | -
cobalt transport in/out via permease (no H+), periplasmatic | Co2+ [cytosol] <-> Co2+ [periplasm] | several | - | - | -
cytosine diffusion extracellular to periplasm | cytosine [extracellular space] <-> cytosine [periplasm] | several | - | - | -
cytosine transport in via proton symport, periplasmatic | cytosine [periplasm] + H+ [periplasm] -> cytosine [cytosol] + H+ [cytosol] | several | - | - | -
Cu2+ diffusion extracellular to periplasm | Cu2+ [extracellular space] <-> Cu2+ [periplasm] | several | - | - | -
Copper transport via ABC system, periplasmatic | ATP [cytosol] + Cu2+ [periplasm] + H2O [cytosol] -> ADP [cytosol] + Cu2+ [cytosol] + H+ [cytosol] + phosphate [cytosol] | several | - | - | -
Copper export via ATPase, periplasmatic | ATP [cytosol] + Cu2+ [cytosol] + H2O [cytosol] -> ADP [cytosol] + Cu2+ [periplasm] + H+ [cytosol] + phosphate [cytosol] | several | - | - | -
Cyanate diffusion extracellular to periplasm | Cyanate [extracellular space] <-> Cyanate [periplasm] | several | - | - | -
Cyanate transport via proton symport, periplasmatic | Cyanate [periplasm] + H+ [periplasm] -> Cyanate [cytosol] + H+ [cytosol] | several | - | - | -
Cytidine diffusion extracellular to periplasm | Cytidine [extracellular space] <-> Cytidine [periplasm] | several | - | - | -
Cytidine Transport in via Proton Symport, Reversible, periplasmatic | Cytidine [periplasm] + H+ [periplasm] <-> Cytidine [cytosol] + H+ [cytosol] | several | - | - | -
diacetyl transport out via proton antiport, periplasmatic | Diacetyl [cytosol] + H+ [periplasm] -> Diacetyl [periplasm] + H+ [cytosol] | several | - | - | -
Diacetyl diffusion extracellular to periplasm | Diacetyl [extracellular space] <-> Diacetyl [periplasm] | several | - | - | -
2-deoxyadenosine diffusion extracellular to periplasm | 2-deoxyadenosine [extracellular space] <-> 2-deoxyadenosine [periplasm] | several | - | - | -
deoxyadenosine transport in via proton symport reversible, periplasmatic | 2-deoxyadenosine [periplasm] + H+ [periplasm] <-> 2-deoxyadenosine [cytosol] + H+ [cytosol] | several | - | - | -
Deoxycytidine diffusion extracellular to periplasm | Deoxycytidine [extracellular space] <-> Deoxycytidine [periplasm] | several | - | - | -
deoxycytidine transport in via proton symport reversible, periplasmatic | Deoxycytidine [periplasm] + H+ [periplasm] <-> Deoxycytidine [cytosol] + H+ [cytosol] | several | - | - | -
Deoxyguanosine diffusion extracellular to periplasm | Deoxyguanosine [extracellular space] <-> Deoxyguanosine [periplasm] | several | - | - | -
deoxyguanosine transport in via proton symport, periplasmatic | Deoxyguanosine [periplasm] + H+ [periplasm] -> Deoxyguanosine [cytosol] + H+ [cytosol] | several | - | - | -
2,3-dihydroxicinnamic acid diffusion extracellular to periplasm | 2,3-dihydroxicinnamic acid [extracellular space] <-> 2,3-dihydroxicinnamic acid [periplasm] | several | - | - | -
2,3-dihydroxicinnamic acid transport in via proton symport reversible, periplasmatic | 2,3-dihydroxicinnamic acid [periplasm] + H+ [periplasm] <-> 2,3-dihydroxicinnamic acid [cytosol] + H+ [cytosol] | several | - | - | -
3-(2,3-Dihydroxyphenyl)propanoate diffusion extracellular to periplasm | 3-(2,3-Dihydroxyphenyl)propanoate [extracellular space] <-> 3-(2,3-Dihydroxyphenyl)propanoate [periplasm] | several | - | - | -
3-(2,3-Dihydroxyphenyl)propanoate transport in via proton symport reversible, periplasmatic | 3-(2,3-Dihydroxyphenyl)propanoate [periplasm] + H+ [periplasm] <-> 3-(2,3-Dihydroxyphenyl)propanoate [cytosol] + H+ [cytosol] | several | - | - | -
Deoxyinosine diffusion extracellular to periplasm | Deoxyinosine [extracellular space] <-> Deoxyinosine [periplasm] | several | - | - | -
deoxyinosine transport in via proton symport, periplasmatic | Deoxyinosine [periplasm] + H+ [periplasm] -> Deoxyinosine [cytosol] + H+ [cytosol] | several | - | - | -
2-deoxy-D-ribose diffusion extracellular to periplasm | 2-deoxy-D-ribose [extracellular space] <-> 2-deoxy-D-ribose [periplasm] | several | - | - | -
Deoxyribose transport via ABC system, periplasmatic | ATP [cytosol] + 2-deoxy-D-ribose [periplasm] + H2O [cytosol] -> ADP [cytosol] + 2-deoxy-D-ribose [cytosol] + H+ [cytosol] + phosphate [cytosol] | several | - | - | -
Deoxyuridine diffusion extracellular to periplasm | Deoxyuridine [extracellular space] <-> Deoxyuridine [periplasm] | several | - | - | -
deoxyuridine transport in via proton symport, periplasmatic | Deoxyuridine [periplasm] + H+ [periplasm] -> Deoxyuridine [cytosol] + H+ [cytosol] | several | - | - | -
etha[c] diffusion extracellular to periplasm | Ethanolamine [extracellular space] <-> Ethanolamine [periplasm] | several | - | - | -
Ethanolamine transport in via proton symport, periplasmatic | Ethanolamine [periplasm] + H+ [periplasm] -> Ethanolamine [cytosol] + H+ [cytosol] | several | - | - | -
ethanesulfonate diffusion extracellular to periplasm | ethanesulfonate [extracellular space] <-> ethanesulfonate [periplasm] | several | - | - | -
ethanesulfonate transport via ABC system, periplasmatic | ATP [cytosol] + ethanesulfonate [periplasm] + H2O [cytosol] -> ADP [cytosol] + ethanesulfonate [cytosol] + H+ [cytosol] + phosphate [cytosol] | several | - | - | -
ethanol diffusion extracellular to periplasm | Ethanol [extracellular space] <-> Ethanol [periplasm] | several | - | - | -
ethanol reversible transport via proton symport, periplasmatic | Ethanol [periplasm] + H+ [periplasm] <-> Ethanol [cytosol] + H+ [cytosol] | several | - | - | -
Fe2+ diffusion extracellular to periplasm | Fe2+ [extracellular space] <-> Fe2+ [periplasm] | several | - | - | -
iron (II) transport via ABC system, periplasmatic | ATP [cytosol] + Fe2+ [periplasm] + H2O [cytosol] -> ADP [cytosol] + Fe2+ [cytosol] + H+ [cytosol] + phosphate [cytosol] | several | - | - | -
Fe3+ diffusion extracellular to periplasm | Fe3+ [extracellular space] <-> Fe3+ [periplasm] | several | - | - | -
iron (III) transport via ABC system, periplasmatic | ATP [cytosol] + Fe3+ [periplasm] + H2O [cytosol] -> ADP [cytosol] + Fe3+ [cytosol] + H+ [cytosol] + phosphate [cytosol] | several | 3.6.3.30 | - | -
iron III transport, periplasmatic | Fe3+ [periplasm] -> Fe3+ [cytosol] | several | - | - | -
Ferrichrome diffusion extracellular to periplasm | Ferrichrome [extracellular space] <-> Ferrichrome [periplasm] | several | - | - | -
Ferrichrome transport via ABC module, periplasmatic | ATP [cytosol] + Ferrichrome [periplasm] + H2O [cytosol] -> ADP [cytosol] + Ferrichrome [cytosol] + H+ [cytosol] + phosphate [cytosol] | several | 3.6.3.34 | - | -
Formate diffusion extracellular to periplasm | Formate [extracellular space] <-> Formate [periplasm] | several | - | - | -
formate transport in via proton symport, periplasmatic | Formate [periplasm] + H+ [periplasm] <-> Formate [cytosol] + H+ [cytosol] | several | - | - | -
D-Fructose diffusion extracellular to periplasm | D-Fructose [extracellular space] <-> D-Fructose [periplasm] | several | - | - | -
D-fructose transport via PEP:Pyr PTS, periplasmatic | D-Fructose [periplasm] + Phosphoenolpyruvate [cytosol] -> D-Fructose 1-phosphate [cytosol] + Pyruvate [cytosol] | several | - | - | -
L-Fucose 1-phosphate diffusion extracellular to periplasm | L-Fucose 1-phosphate [extracellular space] <-> L-Fucose 1-phosphate [periplasm] | several | - | - | -
Fucose 1-phosphate transport via phosphate antiport, periplasmatic | L-Fucose 1-phosphate [periplasm] + 2 phosphate [cytosol] <-> L-Fucose 1-phosphate [cytosol] + 2 phosphate [periplasm] | several | - | - | -
Fumarate diffusion extracellular to periplasm | Fumarate [extracellular space] <-> Fumarate [periplasm] | several | - | - | -
Fumarate transport via proton symport (2 H), periplasmatic | Fumarate [periplasm] + 2 H+ [periplasm] -> Fumarate [cytosol] + 2 H+ [cytosol] | several | - | - | -
Fumarate transport via diffusion, periplasmatic | Fumarate [cytosol] <-> Fumarate [periplasm] | several | - | - | -
D-Glucose 6-phosphate diffusion extracellular to periplasm | D-Glucose 6-phosphate [extracellular space] <-> D-Glucose 6-phosphate [periplasm] | several | - | - | -
Glucose-6-phosphate transport via phosphate antiport, periplasmatic | D-Glucose 6-phosphate [periplasm] + 2 phosphate [cytosol] -> D-Glucose 6-phosphate [cytosol] + 2 phosphate [periplasm] | several | - | - | -
D-Galactonate diffusion extracellular to periplasm | D-Galactonate [extracellular space] <-> D-Galactonate [periplasm] | several | - | - | -
D-galactonate transport via proton symport, reversible, periplasmatic | D-Galactonate [periplasm] + H+ [periplasm] <-> D-Galactonate [cytosol] + H+ [cytosol] | several | - | - | -
D-Galactarate diffusion extracellular to periplasm | D-Galactarate [extracellular space] <-> D-Galactarate [periplasm] | several | - | - | -
galactarate transport in via proton symport, periplasmatic | D-Galactarate [periplasm] + H+ [periplasm] <-> D-Galactarate [cytosol] + H+ [cytosol] | several | - | - | -
galactitol diffusion extracellular to periplasm | galactitol [extracellular space] <-> galactitol [periplasm] | several | - | - | -
Galactitol transport via PEP:Pyr PTS, periplasmatic | galactitol [periplasm] + Phosphoenolpyruvate [cytosol] -> Galactitol 1-phosphate [cytosol] + Pyruvate [cytosol] | several | - | - | -
galacturonate transport in via proton symport, periplasmatic | D-Galacturonate [cytosol] + H+ [cytosol] <-> D-Galacturonate [periplasm] + H+ [periplasm] | several | - | - | -
D-Galacturonate diffusion extracellular to periplasm | D-Galacturonate [extracellular space] <-> D-Galacturonate [periplasm] | several | - | - | -
D-Galactose diffusion extracellular to periplasm | D-Galactose [extracellular space] <-> D-Galactose [periplasm] | several | - | - | -
D-galactose transport via ABC system, periplasmatic | ATP [cytosol] + D-Galactose [periplasm] + H2O [cytosol] -> ADP [cytosol] + D-Galactose [cytosol] + H+ [cytosol] + phosphate [cytosol] | several | 3.6.3.17 | - | -
D-Galactose Transport via Proton Symport, periplasmatic | D-Galactose [periplasm] + 2 H+ [periplasm] <-> D-Galactose [cytosol] + 2 H+ [cytosol] | several | - | - | -
D-Glucosamine diffusion extracellular to periplasm | D-Glucosamine [extracellular space] <-> D-Glucosamine [periplasm] | several | - | - | -
D-glucosamine transport via PEP:Pyr PTS, periplasmatic | D-Glucosamine [periplasm] + Phosphoenolpyruvate [cytosol] -> D-Glucosamine 6-phosphate [cytosol] + Pyruvate [cytosol] | several | - | - | -
glucosamine transport (proton symport), periplasmatic | D-Glucosamine [periplasm] + H+ [periplasm] <-> D-Glucosamine [cytosol] + H+ [cytosol] | several | - | - | -
glycolaldehyde diffusion extracellular to periplasm | glycolaldehyde [extracellular space] <-> glycolaldehyde [periplasm] | several | - | - | -
Glycoaldehydye reversible transport, periplasmatic | glycolaldehyde [periplasm] <-> glycolaldehyde [cytosol] | several | - | - | -
D-gluconate diffusion extracellular to periplasm | D-gluconate [extracellular space] <-> D-gluconate [periplasm] | several | - | - | -
D-gluconate transport via proton symport, reversible, periplasmatic | D-gluconate [periplasm] + H+ [periplasm] <-> D-gluconate [cytosol] + H+ [cytosol] | several | - | - | -
D-glucarate(2-) diffusion extracellular to periplasm | D-glucarate(2-) [extracellular space] <-> D-glucarate(2-) [periplasm] | several | - | - | -
glucarate transport in via proton symport, periplasmatic | D-glucarate(2-) [periplasm] + H+ [periplasm] <-> D-glucarate(2-) [cytosol] + H+ [cytosol] | several | - | - | -
D-glucuronate diffusion extracellular to periplasm | D-glucuronate [extracellular space] <-> D-glucuronate [periplasm] | several | - | - | -
glucuronate transport in via proton symport, periplasmatic | D-glucuronate [periplasm] + H+ [periplasm] <-> D-glucuronate [cytosol] + H+ [cytosol] | several | - | - | -
D-glucose diffusion extracellular to periplasm | D-glucose [extracellular space] <-> D-glucose [periplasm] | several | - | - | -
D-glucose transport via ABC system, periplasmatic | ATP [cytosol] + D-glucose [periplasm] + H2O [cytosol] -> ADP [cytosol] + D-glucose [cytosol] + H+ [cytosol] + phosphate [cytosol] | several | 3.6.3.17 | - | -
D-glucose transport via PEP:Pyr PTS, periplasmatic | D-glucose [periplasm] + Phosphoenolpyruvate [cytosol] -> D-Glucose 6-phosphate [cytosol] + Pyruvate [cytosol] | several | - | - | -
D-glucose transport in via proton symport, periplasmatic | D-glucose [periplasm] + H+ [periplasm] -> D-glucose [cytosol] + H+ [cytosol] | several | - | - | -
L-glutamine diffusion extracellular to periplasm | L-glutamine [extracellular space] <-> L-glutamine [periplasm] | several | - | - | -
L-glutamine transport via ABC system, periplasmatic | ATP [cytosol] + L-glutamine [periplasm] + H2O [cytosol] -> ADP [cytosol] + L-glutamine [cytosol] + H+ [cytosol] + phosphate [cytosol] | several | 3.6.3.21 | - | -
L-glutamate diffusion extracellular to periplasm | L-glutamate [extracellular space] <-> L-glutamate [periplasm] | several | - | - | -
L-glutamate transport via ABC system, periplasmatic | ATP [cytosol] + L-glutamate [periplasm] + H2O [cytosol] -> ADP [cytosol] + L-glutamate [cytosol] + H+ [cytosol] + phosphate [cytosol] | several | 3.6.3.21 | - | -
L-glutamate transport via proton symport, reversible, periplasmatic | L-glutamate [periplasm] + H+ [periplasm] <-> L-glutamate [cytosol] + H+ [cytosol] | several | - | - | -
Major Facilitator (Mfs) Tcdb:2.A.18.6.3, periplasmatic | L-glutamate [periplasm] + Sodium [periplasm] -> L-glutamate [cytosol] + Sodium [cytosol] | several | - | - | -
Glycyl-L-asparagine diffusion extracellular to periplasm | Glycyl-L-asparagine [extracellular space] <-> Glycyl-L-asparagine [periplasm] | several | - | - | -
Glycyl-L-asparagine transport via ABC system, periplasmatic | ATP [cytosol] + Glycyl-L-asparagine [periplasm] + H2O [cytosol] -> ADP [cytosol] + Glycyl-L-asparagine [cytosol] + H+ [cytosol] + phosphate [cytosol] | several | - | - | -
Glycyl-L-aspartate diffusion extracellular to periplasm | Glycyl-L-aspartate [extracellular space] <-> Glycyl-L-aspartate [periplasm] | several | - | - | -
Glycyl-L-aspartate transport via ABC system, periplasmatic | ATP [cytosol] + Glycyl-L-aspartate [periplasm] + H2O [cytosol] -> ADP [cytosol] + Glycyl-L-aspartate [cytosol] + H+ [cytosol] + phosphate [cytosol] | several | - | - | -
glycine betaine diffusion extracellular to periplasm | glycine betaine [extracellular space] <-> glycine betaine [periplasm] | several | - | - | -
Glycine betaine transport via ABC system, periplasmatic | ATP [cytosol] + glycine betaine [periplasm] + H2O [cytosol] -> ADP [cytosol] + glycine betaine [cytosol] + H+ [cytosol] + phosphate [cytosol] | several | - | - | -
Glycerol 3-phosphate diffusion extracellular to periplasm | Glycerol 3-phosphate [extracellular space] <-> Glycerol 3-phosphate [periplasm] | several | - | - | -
sn-Glycerol 3-phosphate transport via ABC system, periplasmatic | ATP [cytosol] + Glycerol 3-phosphate [periplasm] + H2O [cytosol] -> ADP [cytosol] + Glycerol 3-phosphate [cytosol] + H+ [cytosol] + phosphate [cytosol] | several | 3.6.3.20 | - | -
glycerol-3-phosphate transport in via proton symport irreversible, periplasmatic | Glycerol 3-phosphate [periplasm] + H+ [periplasm] -> Glycerol 3-phosphate [cytosol] + H+ [cytosol] | several | - | - | -
Gly-Cys diffusion extracellular to periplasm | Gly-Cys [extracellular space] <-> Gly-Cys [periplasm] | several | - | - | -
Gly-Cys ABC transporter, periplasmatic | ATP [cytosol] + Gly-Cys [periplasm] + H2O [cytosol] -> ADP [cytosol] + Gly-Cys [cytosol] + H+ [cytosol] + phosphate [cytosol] | several | - | - | -
Glycerol diffusion extracellular to periplasm | Glycerol [extracellular space] <-> Glycerol [periplasm] | several | - | - | -
Glycerol Transport via Channel, periplasmatic | Glycerol [cytosol] <-> Glycerol [periplasm] | several | - | - | -
Glycyl-L-glutamine diffusion extracellular to periplasm | Glycyl-L-glutamine [extracellular space] <-> Glycyl-L-glutamine [periplasm] | several | - | - | -
Glycyl-L-glutamine transport via ABC system, periplasmatic | ATP [cytosol] + Glycyl-L-glutamine [periplasm] + H2O [cytosol] -> ADP [cytosol] + Glycyl-L-glutamine [cytosol] + H+ [cytosol] + phosphate [cytosol] | several | - | - | -
Glycyl-L-glutamate diffusion extracellular to periplasm | Glycyl-L-glutamate [extracellular space] <-> Glycyl-L-glutamate [periplasm] | several | - | - | -